De Novo Triacylglycerol Biosynthesis TG(14:0/14:0/22:0) (SMP0016197, PW017072)

Organism: Homo sapiens
Category: Metabolic

Description:
A triglyceride (TG, triacylglycerol, TAG, or triacylglyceride) is an ester derived from glycerol and three fatty acids. Triglycerides are the main constituents of body fat in humans and other animals, as well as vegetable fat. They are also present in the blood to enable the bidirectional transference of adipose fat and blood glucose from the liver, and are a major component of human skin oils. (Wikipedia) De novo biosynthesis of triglycerides is also known as the phosphatidic acid pathway, and it is mainly associated with the liver and adipose tissue. All membrane-localized enzymes are coloured dark green in the image. First, dihydroxyacetone phosphate (or glycerone phosphate) from glycolysis is used by the cytosolic enzyme glycerol-3-phosphate dehydrogenase [NAD(+)] to synthesize sn-glycerol 3-phosphate. Second, the mitochondrial outer membrane enzyme glycerol-3-phosphate acyltransferase esterifies an acyl-group to the sn-1 position of sn-glycerol 3-phosphate to form 1-acyl-sn-glycerol 3-phosphate (lysophosphatidic acid or LPA). The next three steps are localized to the endoplasmic reticulum membrane. The enzyme 1-acyl-sn-glycerol-3-phosphate acyltransferase converts LPA into phosphatidic acid (1,2-diacyl-sn-glycerol 3-phosphate) by esterifying an acyl-group to the sn-2 position of the glycerol backbone. Next, magnesium-dependent phosphatidate phosphatase catalyzes the conversion of phosphatidic acid into diacylglycerol. Last, the enzyme diacylglycerol O-acyltransferase synthesizes triacylglycerol from diacylglycerol and a fatty acyl-CoA.

Proteins:
Glycerol-3-phosphate acyltransferase 1, mitochondrial (GPAM, Q9HCL2); Glycerol-3-phosphate dehydrogenase [NAD(+)], cytoplasmic (GPD1, P21695); 1-acyl-sn-glycerol-3-phosphate acyltransferase alpha (AGPAT1, Q99943); Diacylglycerol O-acyltransferase 1 (DGAT1, O75907); Phosphatidate phosphatase LPIN1 (LPIN1, Q14693)

Metabolites:
Coenzyme A; DG(14:0/14:0/0:0); Dihydroxyacetone phosphate; Docosanoyl-CoA; Glycerol 3-phosphate; Hydrogen Ion; LPA(14:0/0:0); NAD; NADH; PA(14:0/14:0); Phosphate; TG(14:0/14:0/22:0); Tetradecanoyl-CoA; Water

Reactions and transport:
1. NADH + Dihydroxyacetone phosphate + Hydrogen Ion => NAD + Glycerol 3-phosphate; enzyme: Glycerol-3-phosphate dehydrogenase [NAD(+)], cytoplasmic (GPD1)
2. Tetradecanoyl-CoA + Glycerol 3-phosphate => Coenzyme A + LPA(14:0/0:0); enzyme: Glycerol-3-phosphate acyltransferase 1, mitochondrial (GPAM)
3. LPA(14:0/0:0) + Tetradecanoyl-CoA => Coenzyme A + PA(14:0/14:0); enzyme: 1-acyl-sn-glycerol-3-phosphate acyltransferase alpha (AGPAT1)
4. PA(14:0/14:0) + Water => DG(14:0/14:0/0:0) + Phosphate; enzyme: Phosphatidate phosphatase LPIN1 (LPIN1)
5. DG(14:0/14:0/0:0) + Docosanoyl-CoA => Coenzyme A + TG(14:0/14:0/22:0); enzyme: Diacylglycerol O-acyltransferase 1 (DGAT1)

Linked pathways:
Glycolysis via Dihydroxyacetone phosphate

References:
PMID 18238778, PMID 21873652, PMID 16214399, PMID 8944226, PMID 24549054, PMID 7772607, PMID 14702039, PMID 17974005